bin54.mdl (vicru93/Community-scale-metabolic-modelling-in-AD): Purine metabolism
Organism: an organism or community that the file does not name
59 reactions and 62 genes.
The model file names no subsystems; reactions are grouped by the subsystem or pathway that their identifiers have in BiGG, VMH, KEGG or MetaCyc, so a group may be only a fragment of its pathway.

1. 1-(5'-Phosphoribosyl)-5-amino-4-imidazolecarboxamide:pyrophosphate phosphoribosyltransferase (rxn03039_c0), EC 2.4.2.7
   PPi + H+ + AICAR ⇌ PRPP + 5-Amino-4-imidazolecarboxyamide  (cytosol)
   Genes: bin54.fa_assembly.RAST.CDS.140 and bin54.fa_assembly.RAST.CDS.140_mRNA

2. IMP:diphosphate phospho-D-ribosyltransferase (rxn00836_c0), EC 2.4.2.8
   PRPP + HYXN → PPi + H+ + IMP  (cytosol)
   Genes: bin54.fa_assembly.RAST.CDS.2220_mRNA and bin54.fa_assembly.RAST.CDS.2220

3. IMP:L-aspartate ligase (GDP-forming) (rxn00838_c0), EC 6.3.4.4
   GTP + L-Aspartate + IMP → Phosphate + GDP + 2 H+ + Adenylosuccinate  (cytosol)
   Genes: bin54.fa_assembly.RAST.CDS.617 and bin54.fa_assembly.RAST.CDS.617_mRNA

4. Inosine 5'-monophosphate phosphohydrolase (rxn00831_c0), EC 3.1.3.99, 3.1.3.5
   H2O + IMP → Phosphate + Inosine  (cytosol)
   Genes: (bin54.fa_assembly.RAST.CDS.564_mRNA and bin54.fa_assembly.RAST.CDS.564 and bin54.fa_assembly.RAST.CDS.565_mRNA and bin54.fa_assembly.RAST.CDS.565) or (bin54.fa_assembly.RAST.CDS.1964 and bin54.fa_assembly.RAST.CDS.1964_mRNA)

5. inosine:phosphate alpha-D-ribosyltransferase (rxn01358_c0), EC 2.4.2.15, 2.4.2.1
   Phosphate + Inosine ⇌ HYXN + Ribose 1-phosphate  (cytosol)
   Genes: bin54.fa_assembly.RAST.CDS.1752 and bin54.fa_assembly.RAST.CDS.1752_mRNA and bin54.fa_assembly.RAST.CDS.2321_mRNA and bin54.fa_assembly.RAST.CDS.2321

6. Inosine ribohydrolase (rxn01299_c0), EC 3.2.2.1, 3.2.2.2, 3.2.2.8
   H2O + Inosine ⇌ D-Ribose + HYXN  (cytosol)
   Genes: bin54.fa_assembly.RAST.CDS.1363 and bin54.fa_assembly.RAST.CDS.1363_mRNA

7. Xanthosine ribohydrolase (rxn01545_c0), EC 3.2.2.1, 3.2.2.8
   H2O + Xanthosine ⇌ D-Ribose + XAN  (cytosol)
   Genes: bin54.fa_assembly.RAST.CDS.1363 and bin54.fa_assembly.RAST.CDS.1363_mRNA

8. Guanosine ribohydrolase (rxn01226_c0), EC 3.2.2.1, 3.2.2.8
   H2O + Guanosine ⇌ D-Ribose + Guanine  (cytosol)
   Genes: bin54.fa_assembly.RAST.CDS.1363 and bin54.fa_assembly.RAST.CDS.1363_mRNA

9. guanosine:phosphate alpha-D-ribosyltransferase (rxn01548_c0), EC 2.4.2.15, 2.4.2.1
   Phosphate + Guanosine ⇌ Guanine + Ribose 1-phosphate  (cytosol)
   Genes: bin54.fa_assembly.RAST.CDS.1752 and bin54.fa_assembly.RAST.CDS.1752_mRNA and bin54.fa_assembly.RAST.CDS.2321_mRNA and bin54.fa_assembly.RAST.CDS.2321

10. GMP:diphosphate 5-phospho-alpha-D-ribosyltransferase (rxn00915_c0), EC 2.4.2.22, 2.4.2.8, 2.4.2.7
   PRPP + Guanine → PPi + H+ + GMP  (cytosol)
   Genes: bin54.fa_assembly.RAST.CDS.2220_mRNA and bin54.fa_assembly.RAST.CDS.2220

11. Guanosine 5'-monophosphate phosphohydrolase (rxn00913_c0), EC 3.1.3.5
   H2O + GMP → Phosphate + Guanosine  (cytosol)
   Genes: (bin54.fa_assembly.RAST.CDS.564_mRNA and bin54.fa_assembly.RAST.CDS.564 and bin54.fa_assembly.RAST.CDS.565_mRNA and bin54.fa_assembly.RAST.CDS.565) or (bin54.fa_assembly.RAST.CDS.1964 and bin54.fa_assembly.RAST.CDS.1964_mRNA)

12. ATP:GMP phosphotransferase (rxn00239_c0), EC 2.7.4.8
   ATP + H+ + GMP ⇌ ADP + GDP  (cytosol)
   Genes: bin54.fa_assembly.RAST.CDS.957 and bin54.fa_assembly.RAST.CDS.957_mRNA

13. Deoxyguanosine:orthophosphate ribosyltransferase (rxn01446_c0), EC 2.4.2.4, 2.4.2.1
   Phosphate + Deoxyguanosine ⇌ Guanine + deoxyribose-1-phosphate  (cytosol)
   Genes: bin54.fa_assembly.RAST.CDS.1752 and bin54.fa_assembly.RAST.CDS.1752_mRNA and bin54.fa_assembly.RAST.CDS.2321_mRNA and bin54.fa_assembly.RAST.CDS.2321

14. Deoxyadenosine:orthophosphate ribosyltransferase (rxn01859_c0), EC 2.4.2.1
   Phosphate + Deoxyadenosine ⇌ Adenine + deoxyribose-1-phosphate  (cytosol)
   Genes: bin54.fa_assembly.RAST.CDS.1752 and bin54.fa_assembly.RAST.CDS.1752_mRNA and bin54.fa_assembly.RAST.CDS.2321_mRNA and bin54.fa_assembly.RAST.CDS.2321

15. AMP phosphoribohydrolase (rxn00131_c0), EC 3.2.2.4
   H2O + AMP ⇌ ribose-5-phosphate + Adenine  (cytosol)
   Genes: bin54.fa_assembly.RAST.CDS.1448_mRNA and bin54.fa_assembly.RAST.CDS.863 and bin54.fa_assembly.RAST.CDS.1448 and bin54.fa_assembly.RAST.CDS.863_mRNA

16. AMP:diphosphate phospho-D-ribosyltransferase (rxn00139_c0), EC 2.4.2.8, 2.4.2.7
   PRPP + Adenine → PPi + AMP + H+  (cytosol)
   Genes: bin54.fa_assembly.RAST.CDS.140 and bin54.fa_assembly.RAST.CDS.140_mRNA

17. Adenosine:phosphate alpha-D-ribosyltransferase (rxn01138_c0), EC 2.4.2.1
   Phosphate + Adenosine ⇌ Adenine + Ribose 1-phosphate  (cytosol)
   Genes: bin54.fa_assembly.RAST.CDS.1752 and bin54.fa_assembly.RAST.CDS.1752_mRNA and bin54.fa_assembly.RAST.CDS.2321_mRNA and bin54.fa_assembly.RAST.CDS.2321

18. Xanthosine:orthophosphate ribosyltransferase (rxn01649_c0), EC 2.4.2.-, 2.4.2.1
   Phosphate + Xanthosine ⇌ XAN + Ribose 1-phosphate  (cytosol)
   Genes: bin54.fa_assembly.RAST.CDS.1752 and bin54.fa_assembly.RAST.CDS.1752_mRNA and bin54.fa_assembly.RAST.CDS.2321_mRNA and bin54.fa_assembly.RAST.CDS.2321

19. Deoxyinosine:orthophosphate ribosyltransferase (rxn01985_c0), EC 2.4.2.4, 2.4.2.1
   Phosphate + Deoxyinosine ⇌ HYXN + deoxyribose-1-phosphate  (cytosol)
   Genes: bin54.fa_assembly.RAST.CDS.1752 and bin54.fa_assembly.RAST.CDS.1752_mRNA and bin54.fa_assembly.RAST.CDS.2321_mRNA and bin54.fa_assembly.RAST.CDS.2321

20. IMP 1,2-hydrolase (decyclizing) (rxn00832_c0), EC 3.5.4.10, 2.1.2.3
   H2O + IMP ⇌ FAICAR  (cytosol)
   Genes: bin54.fa_assembly.RAST.CDS.1665

21. 10-Formyltetrahydrofolate:5'-phosphoribosyl-5-amino-4-imidazolecarboxamide formyltransferase (rxn03137_c0), EC 2.1.2.3
   10-Formyltetrahydrofolate + AICAR ⇌ Tetrahydrofolate + FAICAR  (cytosol)
   Genes: bin54.fa_assembly.RAST.CDS.1665

22. IMP:NAD+ oxidoreductase (rxn00834_c0), EC 1.1.1.205
   H2O + NAD + IMP ⇌ NADH + H+ + XMP  (cytosol)
   Genes: bin54.fa_assembly.RAST.CDS.1146

23. Xanthosine-5'-phosphate:L-glutamine amido-ligase (AMP-forming) (rxn00917_c0), EC 6.3.5.2
   H2O + ATP + L-Glutamine + XMP → PPi + AMP + L-Glutamate + 3 H+ + GMP  (cytosol)
   Genes: bin54.fa_assembly.RAST.CDS.2117 or bin54.fa_assembly.RAST.CDS.2117

24. Xanthosine 5'-phosphate phosphohydrolase (rxn01961_c0), EC 3.1.3.5
   H2O + XMP → Phosphate + Xanthosine  (cytosol)
   Genes: (bin54.fa_assembly.RAST.CDS.564_mRNA and bin54.fa_assembly.RAST.CDS.564 and bin54.fa_assembly.RAST.CDS.565_mRNA and bin54.fa_assembly.RAST.CDS.565) or (bin54.fa_assembly.RAST.CDS.1964 and bin54.fa_assembly.RAST.CDS.1964_mRNA)

25. 5-phosphoribosylamine:diphosphate phospho-alpha-D-ribosyltransferase (glutamate-amidating) (rxn00790_c0), EC 2.4.2.14
   H2O + L-Glutamine + PRPP → PPi + L-Glutamate + H+ + 5-Phosphoribosylamine  (cytosol)
   Genes: bin54.fa_assembly.RAST.CDS.253 and bin54.fa_assembly.RAST.CDS.253_mRNA

26. 5-Phospho-D-ribosylamine:glycine ligase (ADP-forming) (rxn02895_c0), EC 6.3.4.13
   ATP + Glycine + 5-Phosphoribosylamine → ADP + Phosphate + H+ + GAR  (cytosol)
   Genes: bin54.fa_assembly.RAST.CDS.1968 and bin54.fa_assembly.RAST.CDS.1968_mRNA

27. XTP pyrophosphohydrolase (rxn01962_c0), EC 3.6.1.19, 3.6.1.66, 3.6.1.-
   H2O + XTP → PPi + 2 H+ + XMP  (cytosol)
   Genes: bin54.fa_assembly.RAST.CDS.987

28. guanosine-3',5'-bis(diphosphate) 3'-diphosphohydrolase (rxn00242_c0), EC 3.1.7.2
   H2O + Guanosine 3',5'-bis(diphosphate) → PPi + GDP  (cytosol)
   Genes: bin54.fa_assembly.RAST.CDS.1478 and bin54.fa_assembly.RAST.CDS.1080 and bin54.fa_assembly.RAST.CDS.1080_mRNA

29. ATP:AMP phosphotransferase (rxn00097_c0), EC 2.7.4.3
   ATP + AMP + H+ ⇌ 2 ADP  (cytosol)
   Genes: bin54.fa_assembly.RAST.CDS.1795_mRNA and bin54.fa_assembly.RAST.CDS.1795

30. 2'-Deoxyguanosine 5'-monophosphate phosphohydrolase (rxn01445_c0), EC 3.1.3.5
   H2O + dGMP → Phosphate + Deoxyguanosine  (cytosol)
   Genes: (bin54.fa_assembly.RAST.CDS.564_mRNA and bin54.fa_assembly.RAST.CDS.564 and bin54.fa_assembly.RAST.CDS.565_mRNA and bin54.fa_assembly.RAST.CDS.565) or (bin54.fa_assembly.RAST.CDS.1964 and bin54.fa_assembly.RAST.CDS.1964_mRNA)

31. 2'-Deoxyguanosine 5'-triphosphate:oxydized-thioredoxin 2'-oxidoreductase (rxn05234_c0), EC 1.17.4.2
   GTP + trdrd → H2O + dGTP + trdox  (cytosol)
   Genes: bin54.fa_assembly.RAST.CDS.1810 and bin54.fa_assembly.RAST.CDS.1810_mRNA

32. dGTP:pyruvate 2-O-phosphotransferase (rxn01354_c0), EC 2.7.1.40
   Pyruvate + dGTP ⇌ Phosphoenolpyruvate + H+ + dGDP  (cytosol)
   Genes: bin54.fa_assembly.RAST.CDS.823_mRNA and bin54.fa_assembly.RAST.CDS.823

33. dATP:pyruvate 2-O-phosphotransferase (rxn00840_c0), EC 2.7.1.40
   Pyruvate + dATP ⇌ Phosphoenolpyruvate + H+ + dADP  (cytosol)
   Genes: bin54.fa_assembly.RAST.CDS.823_mRNA and bin54.fa_assembly.RAST.CDS.823

34. ATP:dAMP phosphotransferase (rxn01127_c0), EC 2.7.4.11, 2.7.4.3
   ATP + H+ + dAMP ⇌ ADP + dADP  (cytosol)
   Genes: bin54.fa_assembly.RAST.CDS.1795_mRNA and bin54.fa_assembly.RAST.CDS.1795

35. ATP:dADP phosphotransferase (rxn00839_c0), EC 2.7.4.6
   ATP + dADP ⇌ ADP + dATP  (cytosol)
   Genes: bin54.fa_assembly.RAST.CDS.1263_mRNA and bin54.fa_assembly.RAST.CDS.1263

36. ATP:(d)GMP phosphotransferase (rxn01509_c0), EC 2.7.4.8, 2.7.4.12
   ATP + H+ + dGMP ⇌ ADP + dGDP  (cytosol)
   Genes: bin54.fa_assembly.RAST.CDS.957 and bin54.fa_assembly.RAST.CDS.957_mRNA

37. ATP:dGDP phosphotransferase (rxn01353_c0), EC 2.7.4.6
   ATP + dGDP ⇌ ADP + dGTP  (cytosol)
   Genes: bin54.fa_assembly.RAST.CDS.1263_mRNA and bin54.fa_assembly.RAST.CDS.1263

38. ATP:GDP phosphotransferase (rxn00237_c0), EC 2.7.4.6
   ATP + GDP ⇌ ADP + GTP  (cytosol)
   Genes: bin54.fa_assembly.RAST.CDS.1263_mRNA and bin54.fa_assembly.RAST.CDS.1263

39. Adenosine 5'-monophosphate phosphohydrolase (rxn00132_c0), EC 3.1.3.5
   H2O + AMP → Phosphate + Adenosine  (cytosol)
   Genes: (bin54.fa_assembly.RAST.CDS.564_mRNA and bin54.fa_assembly.RAST.CDS.564 and bin54.fa_assembly.RAST.CDS.565_mRNA and bin54.fa_assembly.RAST.CDS.565) or (bin54.fa_assembly.RAST.CDS.1964 and bin54.fa_assembly.RAST.CDS.1964_mRNA)

40. Adenosine aminohydrolase (rxn01137_c0), EC 3.5.4.4
   H2O + H+ + Adenosine → NH3 + Inosine  (cytosol)
   Genes: bin54.fa_assembly.RAST.CDS.27 and bin54.fa_assembly.RAST.CDS.27_mRNA

41. 5-carboxyamino-1-(5-phospho-D-ribosyl)imidazole carboxymutase (rxn05115_c0), EC 5.4.99.18
   5-phosphoribosyl-5-carboxyaminoimidazole ⇌ 5'-Phosphoribosyl-4-carboxy-5-aminoimidazole  (cytosol)
   Genes: bin54.fa_assembly.RAST.CDS.1284 and bin54.fa_assembly.RAST.CDS.1284_mRNA

42. 1-(5-Phosphoribosyl)-5-amino-4-carboxyimidazole:L-aspartate ligase (ADP-forming) (rxn03147_c0), EC 6.3.2.6
   ATP + L-Aspartate + 5'-Phosphoribosyl-4-carboxy-5-aminoimidazole → ADP + Phosphate + H+ + SAICAR  (cytosol)
   Genes: bin54.fa_assembly.RAST.CDS.251_mRNA and bin54.fa_assembly.RAST.CDS.251

43. ATP:IDP phosphotransferase (rxn00515_c0), EC 2.7.4.6
   ATP + IDP ⇌ ADP + ITP  (cytosol)
   Genes: bin54.fa_assembly.RAST.CDS.1263_mRNA and bin54.fa_assembly.RAST.CDS.1263

44. Inosine 5'-triphosphate pyrophosphohydrolase (rxn00514_c0), EC 3.6.1.8, 3.6.1.19, 3.6.1.-
   H2O + ITP → PPi + 2 H+ + IMP  (cytosol)
   Genes: bin54.fa_assembly.RAST.CDS.987

45. ADPribose ribophosphohydrolase (rxn00775_c0), EC 3.6.1.13, 3.6.1.21, 3.6.1.53, 3.6.1.-
   H2O + ADPribose → AMP + 2 H+ + ribose-5-phosphate  (cytosol)
   Genes: bin54.fa_assembly.RAST.CDS.111_mRNA and bin54.fa_assembly.RAST.CDS.111

46. GTP:pyruvate 2-O-phosphotransferase (rxn00304_c0), EC 2.7.1.40
   Pyruvate + GTP → GDP + Phosphoenolpyruvate + H+  (cytosol)
   Genes: bin54.fa_assembly.RAST.CDS.823_mRNA and bin54.fa_assembly.RAST.CDS.823

47. ATP:GTP 3'-diphosphotransferase (rxn00303_c0), EC 2.7.6.5
   ATP + GTP → AMP + 2 H+ + Guanosine 5'-triphosphate,3'-diphosphate  (cytosol)
   Genes: bin54.fa_assembly.RAST.CDS.1452 or bin54.fa_assembly.RAST.CDS.1478

48. ATP diphosphate-lyase (cyclizing; 3',5'-cyclic-AMP-forming) (rxn00065_c0), EC 4.6.1.1
   ATP → PPi + H+ + cAMP  (cytosol)
   Genes: bin54.fa_assembly.RAST.CDS.1188 and bin54.fa_assembly.RAST.CDS.1188_mRNA

49. GTP phosphohydrolase (vesicle-releasing) (rxn00241_c0), EC 3.6.5.6, 3.6.5.2, 3.6.1.15, 3.6.1.5, 3.6.5.5, 3.6.5.1, 3.6.5.4, 3.6.5.3
   H2O + GTP → Phosphate + GDP + H+  (cytosol)
   Genes: bin54.fa_assembly.RAST.CDS.1052_mRNA and bin54.fa_assembly.RAST.CDS.1052

50. 5'-Phosphoribosylformylglycinamide:L-glutamine amido-ligase (ADP-forming) (rxn03084_c0), EC 6.3.5.3
   H2O + ATP + L-Glutamine + N-Formyl-GAR → ADP + Phosphate + L-Glutamate + H+ + 5'-Phosphoribosylformylglycinamidine  (cytosol)
   Genes: bin54.fa_assembly.RAST.CDS.1977

51. 2-(Formamido)-N1-(5-phosphoribosyl)acetamidine cyclo-ligase (ADP-forming) (rxn02937_c0), EC 6.3.3.1
   ATP + 5'-Phosphoribosylformylglycinamidine → ADP + Phosphate + H+ + AIR  (cytosol)
   Genes: bin54.fa_assembly.RAST.CDS.890 and bin54.fa_assembly.RAST.CDS.890_mRNA

52. 2'-Deoxyadenosine 5'-monophosphate phosphohydrolase (rxn01507_c0), EC 3.1.3.5
   H2O + dAMP → Phosphate + Deoxyadenosine  (cytosol)
   Genes: (bin54.fa_assembly.RAST.CDS.564_mRNA and bin54.fa_assembly.RAST.CDS.564 and bin54.fa_assembly.RAST.CDS.565_mRNA and bin54.fa_assembly.RAST.CDS.565) or (bin54.fa_assembly.RAST.CDS.1964 and bin54.fa_assembly.RAST.CDS.1964_mRNA)

53. Deoxyadenosine aminohydrolase (rxn01858_c0), EC 3.5.4.4
   H2O + H+ + Deoxyadenosine → NH3 + Deoxyinosine  (cytosol)
   Genes: bin54.fa_assembly.RAST.CDS.27 and bin54.fa_assembly.RAST.CDS.27_mRNA

54. 2'-Deoxyguanosine 5'-diphosphate:oxidized-thioredoxin 2'-oxidoreductase (rxn05233_c0), EC 1.17.4.1
   GDP + trdrd → H2O + dGDP + trdox  (cytosol)
   Genes: bin54.fa_assembly.RAST.CDS.195 and bin54.fa_assembly.RAST.CDS.556 and bin54.fa_assembly.RAST.CDS.974

55. ATP:dIDP phosphotransferase (rxn02517_c0), EC 2.7.4.6
   ATP + dIDP ⇌ ADP + dITP  (cytosol)
   Genes: bin54.fa_assembly.RAST.CDS.1263_mRNA and bin54.fa_assembly.RAST.CDS.1263

56. 2'-Deoxyinosine-5'-triphosphate pyrophosphohydrolase (rxn02518_c0), EC 3.6.1.19, 3.6.1.-
   H2O + dITP → PPi + 2 H+ + dIMP  (cytosol)
   Genes: bin54.fa_assembly.RAST.CDS.987

57. 2'-Deoxyadenosine 5'-triphosphate:oxydized-thioredoxin 2'-oxidoreductase (rxn05232_c0), EC 1.17.4.2
   ATP + trdrd → H2O + dATP + trdox  (cytosol)
   Genes: bin54.fa_assembly.RAST.CDS.1810 and bin54.fa_assembly.RAST.CDS.1810_mRNA

58. rxn04457 (rxn04457_c0)
   5-Hydroxy-2-oxo-4-ureido-2,5-dihydro-1H-imidazole-5-carboxylate → CO2 + (R)-Allantoin  (cytosol)

59. ATP hydrolysis (rxn00062_c0), EC 3.6.3.2, 3.6.3.50, 3.6.3.12, 3.6.3.15, 3.6.3.3, 3.6.3.37, 3.6.3.9, 3.6.4.11, 3.6.4.2, 3.6.3.24, 3.6.1.5, 3.6.3.35, 3.6.3.28, 3.6.3.11, 3.6.3.19, 3.6.3.33, 3.6.3.38, 3.6.4.10, 3.6.4.4, 3.6.3.20, 3.6.3.27, 3.6.3.25, 3.6.3.4, 3.6.3.26, 3.6.4.1, 3.6.3.43, 3.6.3.7, 3.6.3.51, 3.6.4.3, 3.6.3.39, 3.6.1.15, 3.6.4.12, 3.6.3.10, 3.6.3.31, 3.6.4.9, 3.6.3.49, 3.6.3.23, 3.6.3.17, 3.6.3.1, 3.6.3.48, 3.6.3.14, 3.6.4.6, 3.6.3.55, 3.6.3.34, 3.6.3.46, 3.6.3.41, 3.6.4.5, 3.6.3.44, 3.6.3.18, 3.6.4.13, 3.6.3.22, 3.6.3.32, 3.6.3.40, 3.6.1.8, 3.6.4.7, 3.6.4.8, 3.6.3.21, 3.6.3.6, 3.6.3.52, 3.6.3.8, 3.6.3.5, 3.6.3.29, 3.6.3.16, 3.6.3.30, 3.6.3.42, 3.6.1.3, 3.6.3.47, 3.6.3.54, 3.6.3.53, 3.6.3.36
   ATP + H2O → ADP + Phosphate + H+  (cytosol)